Nicotinate and nicotinamide metabolism in Streptomyces collinus Tu 365
Subsystem of KBase model GCF_000444875.1, a genome-scale metabolic model of Streptomyces collinus Tu 365. It holds 13 reactions and 12 genes.
The model file names no subsystems; reactions are grouped by the subsystem or pathway that their identifiers have in BiGG, VMH, KEGG or MetaCyc, so a group may be only a fragment of its pathway.

1. Nicotinamide ribonucleotide phosphohydrolase, EC 3.1.3.5
   H2O + Nicotinamide ribonucleotide → Phosphate + N-Ribosylnicotinamide  (cytosol)
   Genes: B446_RS18035

2. N-Ribosylnicotinamide:orthophosphate ribosyltransferase, EC 2.4.2.1
   Phosphate + N-Ribosylnicotinamide ⇌ H+ + Nicotinamide + Ribose 1-phosphate  (cytosol)
   Genes: B446_RS23175

3. Nicotinamide amidohydrolase, EC 3.5.1.19, 3.5.1.4
   H2O + Nicotinamide → NH3 + Niacin  (cytosol)
   Genes: B446_RS02430 and B446_RS15230

4. Nicotinate D-ribonucleoside:orthophosphate ribosyltransferase, EC 2.4.2.1
   Phosphate + Nicotinate D-ribonucleoside ⇌ H+ + Niacin + Ribose 1-phosphate  (cytosol)
   Genes: B446_RS23175

5. Nicotinate D-ribonucleotide:diphosphate phosphoribosyltransferase, EC 2.4.2.11
   PPi + Nicotinate ribonucleotide ⇌ PRPP + Niacin  (cytosol)
   Genes: B446_RS15225

6. Nicotinate-nucleotide:pyrophosphate phosphoribosyltransferase (carboxylating), EC 2.4.2.19
   H+ + PRPP + Quinolinate → CO2 + PPi + Nicotinate ribonucleotide  (cytosol)
   Genes: B446_RS20880

7. Nicotinate D-ribonucleotide phosphohydrolase, EC 3.1.3.5
   H2O + Nicotinate ribonucleotide → Phosphate + Nicotinate D-ribonucleoside  (cytosol)
   Genes: B446_RS18035

8. ATP:nicotinamide-nucleotide adenylyltransferase, EC 2.7.7.1, 2.7.7.18
   ATP + Nicotinate ribonucleotide ⇌ PPi + Deamido-NAD  (cytosol)
   Genes: B446_RS13540

9. Deamido-NAD+:L-glutamine amido-ligase (AMP-forming), EC 6.3.5.1
   H2O + ATP + L-Glutamine + Deamido-NAD → NAD + PPi + AMP + L-Glutamate + 2 H+  (cytosol)
   Genes: B446_RS11760

10. deamido-NAD+:ammonia ligase (AMP-forming), EC 6.3.1.5, 6.3.5.1
   ATP + NH3 + Deamido-NAD → NAD + PPi + AMP + 2 H+  (cytosol)
   Genes: B446_RS11760

11. ATP:NAD+ 2'-phosphotransferase, EC 2.7.1.23
   ATP + NAD ⇌ NADP + ADP + H+  (cytosol)
   Genes: B446_RS03270 and B446_RS09180

12. L-aspartate:oxygen oxidoreductase, EC 1.4.3.16
   O2 + L-Aspartate → H2O2 + H+ + Iminoaspartate  (cytosol)
   Genes: B446_RS20875

13. glycerone phosphate:iminosuccinate alkyltransferase (cyclizing), EC 2.5.1.72
   Glycerone-phosphate + Iminoaspartate → 2 H2O + Phosphate + Quinolinate  (cytosol)
   Genes: B446_RS11265

Genes: B446_RS11265, B446_RS18035, B446_RS11760, B446_RS20880, B446_RS02430, B446_RS15230, B446_RS13540, B446_RS23175, B446_RS15225, B446_RS03270, B446_RS09180, B446_RS20875